AGORA2 Escherichia coli MS 85 1: Nucleotide salvage pathway
Organism: Escherichia coli MS 85 1
4 reactions and 6 genes.

1. Adenine Phosphoribosyltransferase, EC 2.4.2.7, 2.4.2.8
   Adenine + 5-Phospho-alpha-D-ribose 1-diphosphate → AMP + Diphosphate  (cytosol)
   Genes: WP_000127356.1 or HMPREF9350_RS17300

2. Guanine Phosphoribosyltransferase, EC 2.4.2.22, 2.4.2.7, 2.4.2.8
   Guanine + 5-Phospho-alpha-D-ribose 1-diphosphate → GMP + Diphosphate  (cytosol)
   Genes: HMPREF9350_RS11980 or HMPREF9350_RS06470

3. Hypoxanthine Phosphoribosyltransferase (Hypoxanthine), EC 2.4.2.8
   Hypoxanthine + 5-Phospho-alpha-D-ribose 1-diphosphate → IMP + Diphosphate  (cytosol)
   Genes: HMPREF9350_RS11980

4. uracil phosphoribosyltransferase, EC 2.4.2.9
   5-Phospho-alpha-D-ribose 1-diphosphate + uracil → Diphosphate + UMP  (cytosol)
   Genes: unknown gene and (WP_001295473.1 or HMPREF9350_RS18535)

Genes: WP_000127356.1, HMPREF9350_RS17300, HMPREF9350_RS11980, HMPREF9350_RS06470, WP_001295473.1, HMPREF9350_RS18535